# Cardiolipin Biosynthesis CL(14:0/16:0/20:1(11Z)/20:1(13Z)) (PW009049)

Organism: Saccharomyces cerevisiae S288C
Source: YMDB

## Proteins
Probable 1-acyl-sn-glycerol-3-phosphate acyltransferase (SLC1, YDL052C, P33333); Glycerol-3-phosphate O-acyltransferase 1 (GPT1, YBL011W, P32784); Glycerol-3-phosphate O-acyltransferase 2 (GPT2, YKR067W, P36148); Lysophospholipid acyltransferase (ALE1, YOR175C, Q08548); CDP-diacylglycerol--glycerol-3-phosphate 3-phosphatidyltransferase (PGS1, YCL004W, P25578); Phosphatidate cytidylyltransferase (CDS1, YBR029C, P38221); Cardiolipin synthase (CRD1, YDL142C, Q07560); Lipase 5 (TGL5, YOR081C, Q12043); Lipase 4 (TGL4, YKR089C, P36165); Phosphatidylglycerophosphatase GEP4, mitochondrial (GEP4, YHR100C, P38812); Taz1p (N1NWI7); Cld1p (N1P9W4); Mitochondrial distribution and morphology protein 35 (MDM35, YKL053C-A, O60200); Mitochondrial distribution and morphology protein 10 (MDM10, YAL010C, P18409); Maintenance of mitochondrial morphology protein 1 (MMM1, YLL006W, P41800); Mitochondrial distribution and morphology protein 34 (MDM34, YGL219C, P53083); Phosphatidate cytidylyltransferase, mitochondrial (TAM41, YGR046W, P53230); Protein UPS1, mitochondrial (UPS1, YLR193C, Q05776); Lysophosphatidic acid:oleoyl-CoA acyltransferase 1 (LOA1, YPR139C, Q06508); Mitochondrial distribution and morphology protein 12 (MDM12, YOL009C, Q92328)

## Metabolites
Coenzyme A; Glycerol 3-phosphate; Pyrophosphate; LPA(16:0/0:0); Cytidine triphosphate; Palmityl-CoA; Dihydroxyacetone phosphate; Cytidine monophosphate; NADPH; NADP; hexadec-2-enoyl-CoA; palmitoyl-CoA; hydron; water; phosphate; PA(16:0/16:1(9Z)); CL(14:0/16:0/20:1(11Z)/20:1(13Z)); 1-MLCL(0:0/16:0/16:0/16:0); 2-MLCL(16:0/16:0/16:0/0:0); CDP-DG(14:0/16:0); CDP-DG(20:1(11Z)/20:1(13Z)); PA(14:0/16:0); PGP(14:0/16:0); PG(14:0/16:0); Glycerone phosphate

## Reactions of these enzymes among the pathway's metabolites
1. PA(14:0/16:0) + Hydrogen Ion + Cytidine triphosphate => Pyrophosphate + CDP-DG(14:0/16:0); enzyme: Phosphatidate cytidylyltransferase (CDS1), Phosphatidate cytidylyltransferase, mitochondrial (TAM41)
2. CDP-DG(14:0/16:0) + Glycerol 3-phosphate => PGP(14:0/16:0) + Hydrogen Ion + Cytidine monophosphate; enzyme: CDP-diacylglycerol--glycerol-3-phosphate 3-phosphatidyltransferase (PGS1)
3. PGP(14:0/16:0) + Water => Phosphate + PG(14:0/16:0); enzyme: Phosphatidylglycerophosphatase GEP4, mitochondrial (GEP4)
4. PG(14:0/16:0) + CDP-DG(20:1(11Z)/20:1(13Z)) => Cytidine monophosphate + Hydrogen Ion + CL(14:0/16:0/20:1(11Z)/20:1(13Z)); enzyme: Cardiolipin synthase (CRD1)
5. CL(14:0/16:0/20:1(11Z)/20:1(13Z)) => 1-MLCL(0:0/16:0/16:0/16:0); enzyme: Cld1p (N1P9W4)
6. 2-MLCL(16:0/16:0/16:0/0:0) => CL(14:0/16:0/20:1(11Z)/20:1(13Z)); enzyme: Taz1p (N1NWI7)